# Sulfur cycle - Roseinatronobacter sp. S2
KEGG pathway pbae01320
Organism: Roseinatronobacter sp. S2 (Prokaryotes > Bacteria > Alphaproteobacteria > Roseinatronobacter)
The steps and any description are KEGG's general ones. This genome's genes are matched to them by orthology.
Class: Pathway map

## Assimilatory sulfate reduction, sulfate => H2S (module M00176, partly present)
(1) Sulfate => Adenylyl sulfate. ATP + Sulfate <=> Diphosphate + Adenylyl sulfate (R00529, EC 2.7.7.4). Catalysed by bifunctional enzyme CysN/CysC: cysN (P8S53_11545); sulfate adenylyltransferase subunit 2: cysD (P8S53_11550).
(2) Adenylyl sulfate => 3'-Phosphoadenylyl sulfate. ATP + Adenylyl sulfate <=> ADP + 3'-Phosphoadenylyl sulfate (R00509, EC 2.7.1.25). Catalysed by bifunctional enzyme CysN/CysC: cysN.
(3) 3'-Phosphoadenylyl sulfate => Sulfite. Thioredoxin + 3'-Phosphoadenylyl sulfate <=> Thioredoxin disulfide + Sulfite + Adenosine 3',5'-bisphosphate (R02021, EC 1.8.4.8). Catalysed by phosphoadenosine phosphosulfate reductase: P8S53_10350.
(4) Sulfite => Hydrogen sulfide. Hydrogen sulfide + 3 NADP+ + 3 H2O <=> Sulfite + 3 NADPH + 3 H+ (R00858, EC 1.8.1.2). Catalysed by sulfite reductase (NADPH) hemoprotein beta-component: P8S53_10345.

## Further reactions
  Thiosulfate => Sulfate. Thiosulfate + 5 H2O + 8 Ferricytochrome c <=> 2 Sulfate + 8 Ferrocytochrome c + 10 H+ (R10151). Catalysed by S-sulfosulfanyl-L-cysteine sulfohydrolase: soxB (P8S53_11750); sulfane dehydrogenase subunit SoxC: soxC (P8S53_11745); sulfur-oxidizing protein SoxY: soxY (P8S53_11760); sulfur-oxidizing protein SoxZ: soxZ (P8S53_11755); S-disulfanyl-L-cysteine oxidoreductase SoxD: P8S53_11740.
  Hydrogen sulfide => Sulfur. Hydrogen sulfide + 2 Ferricytochrome c <=> Sulfur + 2 Ferrocytochrome c + 2 H+ (R09499, EC 1.8.2.3). Catalysed by sulfide dehydrogenase [flavocytochrome c] flavoprotein chain: P8S53_11730.

## Modules complete in this genome
  Cysteine biosynthesis, serine => cysteine (M00021)
